One subsystem of AGORA2 Escherichia coli KTE226, a genome-scale metabolic model of Escherichia coli KTE226, version 2.01: 3 reactions and 7 genes.

1. 3-Sulfoalanine Carboxy-Lyase, EC 4.1.1.15, 4.1.1.29
   L-cysteate(1-) + H+ → CO2 + Taurine  (cytosol)
   Genes: WP_000978663.1 or WP_001295380.1

2. L-arginine:taurine amidinotransferase
   L-arginine + Taurine ⇌ Ornithine + Taurocyamine  (cytosol)
   Genes: A17Q_RS16435 or A17Q_RS07590 or A17Q_RS22990 or A17Q_RS21200

3. Hypotaurine:NAD+ Oxidoreductase
   H2O + Hypotaurine + NAD+ ⇌ H+ + NADH + Taurine  (cytosol)
   Genes: WP_000160795.1

Genes: WP_000978663.1, WP_001295380.1, A17Q_RS16435, A17Q_RS07590, A17Q_RS22990, A17Q_RS21200, WP_000160795.1

Subsystem: Taurine and hypotaurine metabolism